A KEGG organism pathway
Organism: Bacillus sp. DU-106 (Prokaryotes > Bacteria > Bacilli > Bacillus)
Genes are placed on KEGG's reference pathway by orthology. The organism may not use every step.
Only part of this genome's gene assignments is listed here.

Genes
  C3Y97_01885: arsenic-transporting ATPase [K01551; EC 7.3.2.7, 7.3.-.-]
  ffs (C3Y97_00125): signal recognition particle 4.5S RNA [K01983]
  tatA (C3Y97_10985): sec-independent protein translocase protein TatA [K03116]
  tatC (C3Y97_10990): sec-independent protein translocase protein TatC [K03118]
  yajC (C3Y97_22900): preprotein translocase subunit YajC [K03210]

Name of this pathway: Protein export - Bacillus sp. DU-106
KEGG pathway bacd03060
Class: Genetic Information Processing > Folding, sorting and degradation

The protein export is the active transport of proteins from the cytoplasm to the exterior of the cell, or to the periplasmic compartment in Gram-negative bacteria. The sec dependent pathway is the general protein export system that transports newly synthesized proteins into or across the cell membrane. The translocation channel is formed from a conserved trimeric membrane protein complex, called the Sec61/SecY complex. The twin-arginine translocation (Tat) pathway is another protein transport system that transports folded proteins in bacteria, archaea, and chloroplasts. Many Tat systems comprise three functionally different membrane proteins, TatA, TatB, and TatC, but TatA and TatE seem to have overlapping functions, with TatA having by far the more important role.
